Cardiolipin Biosynthesis CL(22:6(4Z,7Z,10Z,13Z,16Z,19Z)/14:0/18:1(9Z)/22:6(4Z,7Z,10Z,13Z,16Z,19Z)) (SMP0308729)

Organism: Mus musculus
Category: Metabolite Pathway / Metabolic

Summary
Cardiolipin (CL) is an important component of the inner mitochondrial membrane where it constitutes about 20% of the total lipid composition. It is essential for the optimal function of numerous enzymes that are involved in mitochondrial energy metabolism (Wikipedia). Cardiolipin biosynthesis occurs mainly in the mitochondria, but there also exists an alternative synthesis route for CDP-diacylglycerol that takes place in the endoplasmic reticulum. This second route may supplement this pathway. All membrane-localized enzymes are coloured dark green in the image. First, dihydroxyacetone phosphate (or glycerone phosphate) from glycolysis is used by the cytosolic enzyme glycerol-3-phosphate dehydrogenase [NAD(+)] to synthesize sn-glycerol 3-phosphate. Second, the mitochondrial outer membrane enzyme glycerol-3-phosphate acyltransferase esterifies an acyl-group to the sn-1 position of sn-glycerol 3-phosphate to form 1-acyl-sn-glycerol 3-phosphate (lysophosphatidic acid or LPA). Third, the enzyme 1-acyl-sn-glycerol-3-phosphate acyltransferase converts LPA into phosphatidic acid (PA or 1,2-diacyl-sn-glycerol 3-phosphate) by esterifying an acyl-group to the sn-2 position of the glycerol backbone. PA is then transferred to the inner mitochondrial membrane to continue cardiolipin synthesis. Fourth, magnesium-dependent phosphatidate cytidylyltransferase catalyzes the conversion of PA into CDP-diacylglycerol. Fifth, CDP-diacylglycerol--glycerol-3-phosphate 3-phosphatidyltransferase synthesizes phosphatidylglycerophosphate (PGP). Sixth, phosphatidylglycerophosphatase and protein-tyrosine phosphatase dephosphorylates PGP to form phosphatidylglycerol (PG). Last, cardiolipin synthase catalyzes the synthesis of cardiolipin by transferring a phosphatidyl group from a second CDP-diacylglycerol to PG. It requires a divalent metal cation cofactor.

References
PMID 3027100, PMID 3755721, PMID 3015943, PMID 1721057, PMID 16682971, PMID 16141072